A KEGG organism pathway
Organism: Verminephrobacter eiseniae (Prokaryotes > Bacteria > Betaproteobacteria > Verminephrobacter)
The steps and any description are KEGG's general ones. This genome's genes are matched to them by orthology.

[Reaction sequence 1]
1. Pyruvate => (S)-2-Acetolactate. (S)-2-Acetolactate + CO2 <=> 2 Pyruvate (R00226, EC 2.2.1.6). Catalysed by acetolactate synthase I/II/III large subunit: Veis_0339, Veis_0789, Veis_0790, Veis_1745, Veis_1933, Veis_4212, Veis_4509; acetolactate synthase I/III small subunit: Veis_1746.
2. (S)-2-Acetolactate <=> 3-Hydroxy-3-methyl-2-oxobutanoic acid (R05071, EC 1.1.1.86). Catalysed by ketol-acid reductoisomerase: Veis_1747.
3. 3-Hydroxy-3-methyl-2-oxobutanoic acid => (R)-2,3-Dihydroxy-3-methylbutanoate. (R)-2,3-Dihydroxy-3-methylbutanoate + NADP+ <=> 3-Hydroxy-3-methyl-2-oxobutanoic acid + NADPH + H+ (R04440, EC 1.1.1.86). Catalysed by ketol-acid reductoisomerase: Veis_1747.
Alternative to steps 2-3: (S)-2-Acetolactate => (R)-2,3-Dihydroxy-3-methylbutanoate. (R)-2,3-Dihydroxy-3-methylbutanoate + NADP+ <=> (S)-2-Acetolactate + NADPH + H+ (R04439, EC 1.1.1.86). Catalysed by ketol-acid reductoisomerase: Veis_1747.
4. (R)-2,3-Dihydroxy-3-methylbutanoate => 3-Methyl-2-oxobutanoic acid. (R)-2,3-Dihydroxy-3-methylbutanoate <=> 3-Methyl-2-oxobutanoic acid + H2O (R04441, EC 4.2.1.9). Catalysed by dihydroxy-acid dehydratase: Veis_3222, Veis_4523.
5. 3-Methyl-2-oxobutanoic acid <=> L-Valine. L-Valine + 2-Oxoglutarate <=> 3-Methyl-2-oxobutanoic acid + L-Glutamate (R01214, EC 2.6.1.42). Catalysed by branched-chain amino acid aminotransferase: Veis_2475.
6. New starting compound: 2-Oxobutanoate => (S)-2-Aceto-2-hydroxybutanoate. Pyruvate + 2-Oxobutanoate <=> (S)-2-Aceto-2-hydroxybutanoate + CO2 (R08648, EC 2.2.1.6). Catalysed by acetolactate synthase I/II/III large subunit: Veis_0339, Veis_0789, Veis_0790, Veis_1745, Veis_1933, Veis_4212, Veis_4509; acetolactate synthase I/III small subunit: Veis_1746.
7. (S)-2-Aceto-2-hydroxybutanoate <=> (R)-3-Hydroxy-3-methyl-2-oxopentanoate (R05069, EC 1.1.1.86). Catalysed by ketol-acid reductoisomerase: Veis_1747.
8. (R)-3-Hydroxy-3-methyl-2-oxopentanoate => (R)-2,3-Dihydroxy-3-methylpentanoate. (R)-2,3-Dihydroxy-3-methylpentanoate + NADP+ <=> (R)-3-Hydroxy-3-methyl-2-oxopentanoate + NADPH + H+ (R05068, EC 1.1.1.86). Catalysed by ketol-acid reductoisomerase: Veis_1747.
9. (R)-2,3-Dihydroxy-3-methylpentanoate => (S)-3-Methyl-2-oxopentanoic acid. (R)-2,3-Dihydroxy-3-methylpentanoate <=> (S)-3-Methyl-2-oxopentanoic acid + H2O (R05070, EC 4.2.1.9). Catalysed by dihydroxy-acid dehydratase: Veis_3222, Veis_4523.
10. (S)-3-Methyl-2-oxopentanoic acid <=> L-Isoleucine. L-Isoleucine + 2-Oxoglutarate <=> (S)-3-Methyl-2-oxopentanoic acid + L-Glutamate (R02199, EC 2.6.1.42). Catalysed by branched-chain amino acid aminotransferase: Veis_2475.

[Reaction sequence 2]
1. Oxaloacetate + Acetyl-CoA => Citrate. Citrate + CoA <=> Acetyl-CoA + H2O + Oxaloacetate (R00351, EC 2.3.3.1, 2.3.3.5). Catalysed by citrate synthase: Veis_1400, Veis_2009, Veis_4350, Veis_4677; 2-methylcitrate synthase: Veis_4451.
2. Citrate => Isocitrate. Citrate <=> cis-Aconitate + H2O (R01325, EC 4.2.1.3). Catalysed by aconitate hydratase: Veis_1342; aconitate hydratase 2 / 2-methylisocitrate dehydratase: Veis_4358. Then: Isocitrate <=> cis-Aconitate + H2O (R01900, EC 4.2.1.3). Catalysed by aconitate hydratase: Veis_1342; aconitate hydratase 2 / 2-methylisocitrate dehydratase: Veis_4358. Alternatively: Citrate <=> Isocitrate (R01324, EC 4.2.1.3). Catalysed by aconitate hydratase: Veis_1342; aconitate hydratase 2 / 2-methylisocitrate dehydratase: Veis_4358.
3. Isocitrate => 2-Oxoglutarate. Isocitrate + NADP+ <=> Oxalosuccinate + NADPH + H+ (R01899, EC 1.1.1.42). Catalysed by isocitrate dehydrogenase: Veis_0624. Then: Oxalosuccinate <=> 2-Oxoglutarate + CO2 (R00268, EC 1.1.1.42). Catalysed by isocitrate dehydrogenase: Veis_0624. Alternatively: Isocitrate + NADP+ <=> 2-Oxoglutarate + CO2 + NADPH + H+ (R00267, EC 1.1.1.42). Catalysed by isocitrate dehydrogenase: Veis_0624.

[Reaction sequence 3]
1. L-Glutamate => N-Acetyl-L-glutamate. Acetyl-CoA + L-Glutamate <=> CoA + N-Acetyl-L-glutamate (R00259, EC 2.3.1.1). Catalysed by glutamate N-acetyltransferase / amino-acid N-acetyltransferase: Veis_3927; amino-acid N-acetyltransferase: Veis_0871.
2. N-Acetyl-L-glutamate => N-Acetyl-L-glutamate 5-phosphate. ATP + N-Acetyl-L-glutamate <=> ADP + N-Acetyl-L-glutamate 5-phosphate (R02649, EC 2.7.2.8). Catalysed by acetylglutamate kinase: Veis_1226.
3. N-Acetyl-L-glutamate 5-phosphate => N-Acetyl-L-glutamate 5-semialdehyde. N-Acetyl-L-glutamate 5-semialdehyde + Orthophosphate + NADP+ <=> N-Acetyl-L-glutamate 5-phosphate + NADPH + H+ (R03443, EC 1.2.1.38). Catalysed by N-acetyl-gamma-glutamyl-phosphate reductase: Veis_1060, Veis_2731.
4. N-Acetyl-L-glutamate 5-semialdehyde => N-Acetylornithine. N-Acetylornithine + 2-Oxoglutarate <=> N-Acetyl-L-glutamate 5-semialdehyde + L-Glutamate (R02283, EC 2.6.1.11). Catalysed by acetylornithine/N-succinyldiaminopimelate aminotransferase: Veis_1901.
5. N-Acetylornithine => L-Ornithine. N-Acetylornithine + H2O <=> Acetate + L-Ornithine (R00669, EC 3.5.1.16). Catalysed by acetylornithine deacetylase: Veis_0268, Veis_0744. Alternatively: N-Acetylornithine + L-Glutamate <=> L-Ornithine + N-Acetyl-L-glutamate (R02282, EC 2.3.1.35). Catalysed by glutamate N-acetyltransferase / amino-acid N-acetyltransferase: Veis_3927.

[Reaction sequence 4]
1. 3-Methyl-2-oxobutanoic acid + Acetyl-CoA => alpha-Isopropylmalate. alpha-Isopropylmalate + CoA <=> Acetyl-CoA + 3-Methyl-2-oxobutanoic acid + H2O (R01213, EC 2.3.3.13). Catalysed by 2-isopropylmalate synthase: Veis_3626.
2. alpha-Isopropylmalate => (2R,3S)-3-Isopropylmalate. alpha-Isopropylmalate <=> 2-Isopropylmaleate + H2O (R03968, EC 4.2.1.33). Catalysed by 3-isopropylmalate/(R)-2-methylmalate dehydratase large subunit: Veis_1049, Veis_1910, Veis_4653; 3-isopropylmalate/(R)-2-methylmalate dehydratase small subunit: Veis_1048, Veis_1911, Veis_4656. Then: (2R,3S)-3-Isopropylmalate <=> 2-Isopropylmaleate + H2O (R04001, EC 4.2.1.33). Catalysed by 3-isopropylmalate/(R)-2-methylmalate dehydratase large subunit: Veis_1049, Veis_1910, Veis_4653; 3-isopropylmalate/(R)-2-methylmalate dehydratase small subunit: Veis_1048, Veis_1911, Veis_4656.
3. (2R,3S)-3-Isopropylmalate => 4-Methyl-2-oxopentanoate. (2R,3S)-3-Isopropylmalate + NAD+ <=> (2S)-2-Isopropyl-3-oxosuccinate + NADH + H+ (R04426, EC 1.1.1.85). Catalysed by 3-isopropylmalate dehydrogenase: Veis_1047, Veis_1349. Then: 4-Methyl-2-oxopentanoate + CO2 <=> (2S)-2-Isopropyl-3-oxosuccinate (R01652). Non-enzymatic.

[Reaction sequence 5 (genes listed for only part of it)]
1. Pyruvate => (R)-2-Methylmalate. Reaction R07399. No gene is listed for this step.
2. (R)-2-Methylmalate => 2-Methylmaleate. (R)-2-Methylmalate <=> 2-Methylmaleate + H2O (R03896, EC 4.2.1.35). Catalysed by 3-isopropylmalate/(R)-2-methylmalate dehydratase large subunit: Veis_1049, Veis_1910, Veis_4653; 3-isopropylmalate/(R)-2-methylmalate dehydratase small subunit: Veis_1048, Veis_1911, Veis_4656.
3. 2-Methylmaleate => D-erythro-3-Methylmalate. 2-Methylmaleate + H2O <=> D-erythro-3-Methylmalate (R03898, EC 4.2.1.35). Catalysed by 3-isopropylmalate/(R)-2-methylmalate dehydratase large subunit: Veis_1049, Veis_1910, Veis_4653; 3-isopropylmalate/(R)-2-methylmalate dehydratase small subunit: Veis_1048, Veis_1911, Veis_4656.
4. D-erythro-3-Methylmalate => 2-Oxobutanoate. 2-Oxobutanoate + CO2 + NADH + H+ <=> D-erythro-3-Methylmalate + NAD+ (R00994, EC 1.1.1.85). Catalysed by 3-isopropylmalate dehydrogenase: Veis_1047, Veis_1349.

[Further reactions]
L-Aspartate => 4-Phospho-L-aspartate. ATP + L-Aspartate <=> ADP + 4-Phospho-L-aspartate (R00480, EC 2.7.2.4). Catalysed by aspartate kinase: Veis_4940.
4-Phospho-L-aspartate => L-Aspartate 4-semialdehyde. L-Aspartate 4-semialdehyde + Orthophosphate + NADP+ <=> 4-Phospho-L-aspartate + NADPH + H+ (R02291, EC 1.2.1.11). Catalysed by aspartate-semialdehyde dehydrogenase: Veis_4872.
2-Oxoglutarate <=> L-Glutamate. L-Alanine + 2-Oxoglutarate <=> Pyruvate + L-Glutamate (R00258, EC 2.6.1.2). Catalysed by alanine-synthesizing transaminase: Veis_2662.
Links 2-Oxoglutarate + L-Phenylalanine and L-Glutamate + Phenylpyruvate. L-Phenylalanine + 2-Oxoglutarate <=> Phenylpyruvate + L-Glutamate (R00694, EC 2.6.1.1). Catalysed by aspartate aminotransferase: Veis_2902.
Links 2-Oxoglutarate + L-Tyrosine and L-Glutamate + 3-(4-Hydroxyphenyl)pyruvate. L-Tyrosine + 2-Oxoglutarate <=> 3-(4-Hydroxyphenyl)pyruvate + L-Glutamate (R00734, EC 2.6.1.1). Catalysed by aspartate aminotransferase: Veis_2902.
2-Oxoglutarate => Succinyl-CoA. 2-Oxoglutarate + CoA + NAD+ <=> Succinyl-CoA + CO2 + NADH + H+ (R08549, EC 1.2.1.105). Catalysed by 2-oxoglutarate dehydrogenase E1 component: Veis_3979; dihydrolipoyl dehydrogenase: Veis_1917, Veis_3977; 2-oxoglutarate dehydrogenase E2 component (dihydrolipoamide succinyltransferase): Veis_3978.
2-Oxoadipate => Glutaryl-CoA. 2-Oxoadipate + CoA + NAD+ <=> Glutaryl-CoA + CO2 + NADH + H+ (R01933, EC 1.2.1.-). Catalysed by dihydrolipoyl dehydrogenase: Veis_1917, Veis_3977; 2-oxoglutarate dehydrogenase E2 component (dihydrolipoamide succinyltransferase): Veis_3978.
2-Oxoadipate <=> L-2-Aminoadipate. L-2-Aminoadipate + 2-Oxoglutarate <=> 2-Oxoadipate + L-Glutamate (R01939, EC 2.6.1.39). Catalysed by 2-aminoadipate transaminase: Veis_0362, Veis_1762.
Pyruvate => Acetyl-CoA. Pyruvate + CoA + NAD+ <=> Acetyl-CoA + CO2 + NADH + H+ (R00209, EC 1.2.1.104). Catalysed by pyruvate dehydrogenase E1 component: Veis_1919; dihydrolipoyl dehydrogenase: Veis_1917, Veis_3977; pyruvate dehydrogenase E2 component (dihydrolipoyllysine-residue acetyltransferase): Veis_1918.
3-Methyl-2-oxobutanoic acid => 2-Methylpropanoyl-CoA. 3-Methyl-2-oxobutanoic acid + CoA + NAD+ <=> 2-Methylpropanoyl-CoA + CO2 + NADH + H+ (R01210, EC 1.2.1.25). Catalysed by dihydrolipoyl dehydrogenase: Veis_1917, Veis_3977.
2-Oxobutanoate <=> (S)-2-Aminobutanoate. (S)-2-Aminobutanoate + 2-Oxoglutarate <=> 2-Oxobutanoate + L-Glutamate (R10991, EC 2.6.1.42). Catalysed by branched-chain amino acid aminotransferase: Veis_2475.
(S)-3-Methyl-2-oxopentanoic acid => (S)-2-Methylbutanoyl-CoA. (S)-3-Methyl-2-oxopentanoic acid + CoA + NAD+ <=> (S)-2-Methylbutanoyl-CoA + CO2 + NADH + H+ (R03171, EC 1.2.1.25). Catalysed by dihydrolipoyl dehydrogenase: Veis_1917, Veis_3977.
Oxaloacetate <=> L-Aspartate. L-Aspartate + 2-Oxoglutarate <=> Oxaloacetate + L-Glutamate (R00355, EC 2.6.1.1). Catalysed by aspartate aminotransferase: Veis_2902.
alpha-Isopropylmalate => (2R,3S)-3-Isopropylmalate. (2R,3S)-3-Isopropylmalate <=> alpha-Isopropylmalate (R10170, EC 4.2.1.33). Catalysed by 3-isopropylmalate/(R)-2-methylmalate dehydratase large subunit: Veis_1049, Veis_1910, Veis_4653; 3-isopropylmalate/(R)-2-methylmalate dehydratase small subunit: Veis_1048, Veis_1911, Veis_4656.
(2R,3S)-3-Isopropylmalate => 4-Methyl-2-oxopentanoate. (2R,3S)-3-Isopropylmalate + NAD+ <=> 4-Methyl-2-oxopentanoate + CO2 + NADH + H+ (R10052, EC 1.1.1.85). Catalysed by 3-isopropylmalate dehydrogenase: Veis_1047, Veis_1349.
4-Methyl-2-oxopentanoate <=> L-Leucine. L-Leucine + 2-Oxoglutarate <=> 4-Methyl-2-oxopentanoate + L-Glutamate (R01090, EC 2.6.1.42). Catalysed by branched-chain amino acid aminotransferase: Veis_2475.
4-Methyl-2-oxopentanoate => 3-Methylbutanoyl-CoA. 4-Methyl-2-oxopentanoate + CoA + NAD+ <=> 3-Methylbutanoyl-CoA + CO2 + NADH + H+ (R01651, EC 1.2.1.25). Catalysed by dihydrolipoyl dehydrogenase: Veis_1917, Veis_3977.
L-Alanine <=> Pyruvate. L-Alanine + Glyoxylate <=> Pyruvate + Glycine (R00369, EC 2.6.1.-). Catalysed by 2-aminoadipate transaminase: Veis_0362, Veis_1762.
2-(2'-Methylthio)ethylmalic acid <=> 3-(2'-Methylthio)ethylmalic acid (R08620, EC 4.2.1.170). Catalysed by 3-isopropylmalate/(R)-2-methylmalate dehydratase large subunit: Veis_1049, Veis_1910, Veis_4653.
Links 2-Oxo-5-methylthiopentanoic acid and Homomethionine. 2-Oxo-5-methylthiopentanoic acid + L-Amino acid <=> Homomethionine + 2-Oxo acid (R08622, EC 2.6.1.-). Catalysed by branched-chain amino acid aminotransferase: Veis_2475.
2-(3'-Methylthio)propylmalic acid <=> 3-(3'-Methylthio)propylmalic acid (R08624, EC 4.2.1.170). Catalysed by 3-isopropylmalate/(R)-2-methylmalate dehydratase large subunit: Veis_1049, Veis_1910, Veis_4653.
Links 2-Oxo-6-methylthiohexanoic acid and Dihomomethionine. 2-Oxo-6-methylthiohexanoic acid + L-Amino acid <=> Dihomomethionine + 2-Oxo acid (R08626, EC 2.6.1.-). Catalysed by branched-chain amino acid aminotransferase: Veis_2475.
2-(4'-Methylthio)butylmalic acid <=> 3-(4'-Methylthio)butylmalic acid (R08628, EC 4.2.1.170). Catalysed by 3-isopropylmalate/(R)-2-methylmalate dehydratase large subunit: Veis_1049, Veis_1910, Veis_4653.
2-(5'-Methylthio)pentylmalic acid <=> 3-(5'-Methylthio)pentylmalic acid (R08634, EC 4.2.1.170). Catalysed by 3-isopropylmalate/(R)-2-methylmalate dehydratase large subunit: Veis_1049, Veis_1910, Veis_4653.
2-(6'-Methylthio)hexylmalic acid <=> 3-(6'-Methylthio)hexylmalic acid (R08641, EC 4.2.1.170). Catalysed by 3-isopropylmalate/(R)-2-methylmalate dehydratase large subunit: Veis_1049, Veis_1910, Veis_4653.
2-(7'-Methylthio)heptylmalic acid <=> 3-(7'-Methylthio)heptylmalic acid (R08645, EC 4.2.1.170). Catalysed by 3-isopropylmalate/(R)-2-methylmalate dehydratase large subunit: Veis_1049, Veis_1910, Veis_4653.

This pathway is 2-Oxocarboxylic acid metabolism - Verminephrobacter eiseniae.
KEGG pathway vei01210
Class: Pathway map

[Modules complete in this genome]
Valine/isoleucine biosynthesis, pyruvate => valine / 2-oxobutanoate => isoleucine (M00019)
Ornithine biosynthesis, glutamate => ornithine (M00028)
Citrate cycle, first carbon oxidation, oxaloacetate => 2-oxoglutarate (M00010)
Citrate cycle, second carbon oxidation, 2-oxoglutarate => oxaloacetate (M00011)
Leucine biosynthesis, 2-oxoisovalerate => 2-oxoisocaproate (M00432)
Pyruvate oxidation, pyruvate => acetyl-CoA (M00307)
